A KEGG organism pathway
Organism: Tundrisphaera lichenicola (Prokaryotes > Bacteria > Planctomycetota > Tundrisphaera)
Derived from the reference map by orthology, which does not show that the pathway is active here.
Only part of this genome's gene assignments is listed here.

[Reactions]
Sulfate <=> Adenylyl sulfate. ATP + Sulfate <=> Diphosphate + Adenylyl sulfate (R00529, EC 2.7.7.4). Catalysed by sulfate adenylyltransferase subunit 2: cysD (P12x_001637).

This pathway is Biosynthesis of secondary metabolites - Tundrisphaera lichenicola.
KEGG pathway tlq01110
Class: Pathway map
